Context-specific HBEC model from Recon3D via FASTCORE (MSBIDynamics/HMPV-Host-VBOF): Vitamin B6 metabolism
Organism: Homo sapiens
8 reactions and 3 genes.

1. Pyridoxamine:Oxygen Oxidoreductase (Deaminating), EC 1.4.3.5
   Water + Oxygen + Pyridoxamine → Hydrogen Peroxide + Ammonium + Pyridoxal  (cytoplasm)
   Genes: PNPO
   Evidence: PMID 6088736, 9601034

2. Pyridoxal Dehydrogenase, EC 1.2.3.1
   Water + Oxygen + Pyridoxal → Hydrogen Peroxide + 4-Pyridoxate  (cytoplasm)
   Genes: AOX1
   Evidence: PMID 6380540

3. Pyridoxal Kinase, EC 2.7.1.35
   Adenosine Triphosphate + Pyridoxal → Proton + Adenosine Diphosphate + Pyridoxal 5-Phosphate  (cytoplasm)
   Genes: PDXK

4. Pyridoxine:Oxygen Oxidoreductase (Deaminating), EC 1.1.3.12
   Oxygen + Pyridoxine → Hydrogen Peroxide + Pyridoxal  (cytoplasm)
   Genes: PNPO
   Evidence: PMID 6088736, 9601034

5. Pyridoxamine Kinase, EC 2.7.1.35
   Adenosine Triphosphate + Pyridoxamine → Proton + Adenosine Diphosphate + Pyridoxamine 5-Phosphate  (cytoplasm)
   Genes: PDXK

6. Pyridoxamine 5'-Phosphate Oxidase, EC 1.4.3.5
   Water + Oxygen + Pyridoxamine 5-Phosphate → Hydrogen Peroxide + Ammonium + Pyridoxal 5-Phosphate  (cytoplasm)
   Genes: PNPO
   Evidence: PMID 6380540

7. Pyridoxine Kinase, EC 2.7.1.35
   Adenosine Triphosphate + Pyridoxine → Proton + Adenosine Diphosphate + Pyridoxine 5-Phosphate  (cytoplasm)
   Genes: PDXK

8. Pyridoxine 5'-Phosphate Oxidase, EC 1.4.3.5
   Oxygen + Pyridoxine 5-Phosphate → Hydrogen Peroxide + Pyridoxal 5-Phosphate  (cytoplasm)
   Genes: PNPO
   Evidence: PMID 15182361, 6380540

Genes: PNPO, AOX1, PDXK